Lipopolysaccharide biosynthesis - Aliarcobacter butzleri 7h1h
KEGG pathway abl00540
Organism: Aliarcobacter butzleri 7h1h (Prokaryotes > Bacteria > Campylobacterota > Aliarcobacter)
Genes are placed on KEGG's reference pathway by orthology. The organism may not use every step.
Class: Metabolism > Glycan biosynthesis and metabolism

[KDO2-lipid A biosynthesis, Raetz pathway, LpxL-LpxM type (module M00060, partly present)]
(1) UDP-N-acetyl-alpha-D-glucosamine => UDP-3-O-(3-hydroxytetradecanoyl)-N-acetylglucosamine. (3R)-3-Hydroxytetradecanoyl-[acyl-carrier protein] + UDP-N-acetyl-alpha-D-glucosamine <=> Acyl-carrier protein + UDP-3-O-(3-hydroxytetradecanoyl)-N-acetylglucosamine (R04567, EC 2.3.1.129). Catalysed by UDP-N-acetylglucosamine acyltransferase: lpxA (A7H1H_2158).
(2) UDP-3-O-(3-hydroxytetradecanoyl)-N-acetylglucosamine => UDP-3-O-(3-hydroxytetradecanoyl)-D-glucosamine. UDP-3-O-(3-hydroxytetradecanoyl)-N-acetylglucosamine + H2O <=> UDP-3-O-(3-hydroxytetradecanoyl)-D-glucosamine + Acetate (R04587, EC 3.5.1.108). Catalysed by UDP-3-O-[3-hydroxymyristoyl] N-acetylglucosamine deacetylase: lpxC (A7H1H_1975).
(3) UDP-3-O-(3-hydroxytetradecanoyl)-D-glucosamine => UDP-2,3-bis(3-hydroxytetradecanoyl)glucosamine. UDP-3-O-(3-hydroxytetradecanoyl)-D-glucosamine + (3R)-3-Hydroxytetradecanoyl-[acyl-carrier protein] <=> UDP-2,3-bis(3-hydroxytetradecanoyl)glucosamine + Acyl-carrier protein (R04550, EC 2.3.1.191). Catalysed by UDP-3-O-[3-hydroxymyristoyl] glucosamine N-acyltransferase: lpxD (A7H1H_1149).
(4) UDP-2,3-bis(3-hydroxytetradecanoyl)glucosamine => Lipid X. UDP-2,3-bis(3-hydroxytetradecanoyl)glucosamine + H2O <=> UMP + Lipid X (R04549, EC 3.6.1.54). Catalysed by UDP-2,3-diacylglucosamine hydrolase: A7H1H_0612.
(5) UDP-2,3-bis(3-hydroxytetradecanoyl)glucosamine + Lipid X => Lipid A disaccharide. UDP-2,3-bis(3-hydroxytetradecanoyl)glucosamine + Lipid X <=> UDP + Lipid A disaccharide (R04606, EC 2.4.1.182). Catalysed by lipid-A-disaccharide synthase: lpxB (A7H1H_2160).
(6) Lipid A disaccharide => 2,3,2'3'-Tetrakis(3-hydroxytetradecanoyl)-D-glucosaminyl-1,6-beta-D-glucosamine 1,4'-bisphosphate. ATP + Lipid A disaccharide <=> ADP + 2,3,2'3'-Tetrakis(3-hydroxytetradecanoyl)-D-glucosaminyl-1,6-beta-D-glucosamine 1,4'-bisphosphate (R04657, EC 2.7.1.130). Catalysed by tetraacyldisaccharide 4'-kinase: lpxK (A7H1H_1245).
(7) 2,3,2'3'-Tetrakis(3-hydroxytetradecanoyl)-D-glucosaminyl-1,6-beta-D-glucosamine 1,4'-bisphosphate => 3-Deoxy-D-manno-octulosonyl-lipid IV(A). 2,3,2'3'-Tetrakis(3-hydroxytetradecanoyl)-D-glucosaminyl-1,6-beta-D-glucosamine 1,4'-bisphosphate + CMP-3-deoxy-D-manno-octulosonate <=> 3-Deoxy-D-manno-octulosonyl-lipid IV(A) + CMP (R04658, EC 2.4.99.12). Catalysed by 3-deoxy-D-manno-octulosonic-acid transferase: kdtA (A7H1H_1912).
(8) 3-Deoxy-D-manno-octulosonyl-lipid IV(A) => KDO2-lipid IVA. 3-Deoxy-D-manno-octulosonyl-lipid IV(A) + CMP-3-deoxy-D-manno-octulosonate <=> KDO2-lipid IVA + CMP (R05074, EC 2.4.99.13). Catalysed by 3-deoxy-D-manno-octulosonic-acid transferase: kdtA.
(9) KDO2-lipid IVA => Lauroyl-KDO2-lipid IV(A). Dodecanoyl-[acyl-carrier protein] + KDO2-lipid IVA <=> Lauroyl-KDO2-lipid IV(A) + Acyl-carrier protein (R05146, EC 2.3.1.241). Catalysed by Kdo2-lipid IVA lauroyltransferase/acyltransferase: waaM (A7H1H_1757).
(10) Lauroyl-KDO2-lipid IV(A) => KDO2-lipid A. Reaction R05075. No gene is listed for this step.

[Further reactions]
  1-Dephospho-KDO2-lipid A => 1-PEtN-KDO2-lipid A. Phosphatidylethanolamine + 1-Dephospho-KDO2-lipid A <=> Diacylglycerol + 1-PEtN-KDO2-lipid A (R12202, EC 2.7.8.43). Catalysed by lipid A ethanolaminephosphotransferase: eptA (A7H1H_2284).
  KDO2-lipid A => KDO2-lipid A 1-(2-aminoethyl diphosphate). Phosphatidylethanolamine + KDO2-lipid A <=> Diacylglycerol + KDO2-lipid A 1-(2-aminoethyl diphosphate) (R11555, EC 2.7.8.43). Catalysed by lipid A ethanolaminephosphotransferase: eptA.
  KDO2-lipid A 1-(2-aminoethyl diphosphate) => KDO2-lipid A 1,4'-bis(2-aminoethyl diphosphate). Phosphatidylethanolamine + KDO2-lipid A 1-(2-aminoethyl diphosphate) <=> Diacylglycerol + KDO2-lipid A 1,4'-bis(2-aminoethyl diphosphate) (R11557, EC 2.7.8.43). Catalysed by lipid A ethanolaminephosphotransferase: eptA.
  Octadecanoyl-[acyl-carrier protein] + H. pylori KDO2-lipid IVA <=> Stearoyl-KDO2-lipid IVA + Acyl-carrier protein (R12193, EC 2.3.1.-). Catalysed by Kdo2-lipid IVA lauroyltransferase/acyltransferase: waaM.
  3-Deoxy-D-manno-octulosonyl-lipid IV(A) + CMP-3-deoxy-D-manno-octulosonate <=> Di[3-deoxy-D-manno-octulosonyl]-lipid IV(A) + CMP (R06285, EC 2.4.99.13). Catalysed by 3-deoxy-D-manno-octulosonic-acid transferase: kdtA.

[Other genes on the map]
  waaC (A7H1H_1758): heptosyltransferase I [K02841; EC 2.4.99.23]
  waaF (A7H1H_1738): heptosyltransferase II [K02843; EC 2.4.99.24]
